Lactobacillus fermentum strain 103 (Tjmoutinho/Lactobacillus): Folate biosynthesis
Organism: Limosilactobacillus fermentum
10 reactions and 6 genes.
The model file names no subsystems; reactions are grouped by the subsystem or pathway that their identifiers have in BiGG, VMH, KEGG or MetaCyc, so a group may be only a fragment of its pathway.

reaction | equation | compartment | EC | gene rule | PMID
rxn02504_c: 2-amino-4-hydroxy-6-(D-erythro-1,2,3-trihydroxypropyl)-7,8-dihydropteridine glycolaldehyde-lyase | Dihydroneopterin <=> Glycolaldehyde + 6-hydroxymethyl dihydropterin | cytosol | 4.1.2.25 | 1613_._167_._peg_._1029 | -
rxn02503_c: ATP:2-amino-4-hydroxy-6-hydroxymethyl-7,8-dihydropteridine 6'-pyrophosphotransferase | ATP + 6-hydroxymethyl dihydropterin <=> AMP + H+ + 2-Amino-4-hydroxy-6-hydroxymethyl-7-8-dihydropteridinediphosphate | cytosol | 2.7.6.3 | 1613_._167_._peg_._1028 | -
rxn02201_c: 2-amino-4-hydroxy-6-hydroxymethyl-7,8-dihydropteridine-diphosphate:4-aminobenzoate 2-amino-4-hydroxydihydropteridine-6-methenyltransferase | ABEE + 2-Amino-4-hydroxy-6-hydroxymethyl-7-8-dihydropteridinediphosphate => PPi + H+ + Dihydropteroate | cytosol | 2.5.1.15 | 1613_._167_._peg_._1024 | -
rxn02200_c: 2-amino-4-hydroxy-6-hydroxymethyl-7,8-dihydropteridine:4-aminobenzoate 2-amino-4-hydroxydihydropteridine-6-methenyltransferase | ABEE + 6-hydroxymethyl dihydropterin <=> H2O + Dihydropteroate | cytosol | 2.5.1.15 | 1613_._167_._peg_._1024 | -
rxn01603_c: 7,8-dihydropteroate:L-glutamate ligase (ADP-forming) | ATP + L-Glutamate + Dihydropteroate => ADP + Phosphate + H+ + Dihydrofolate | cytosol | 6.3.2.12, 6.3.2.17 | (1613_._167_._peg_._1026 or 1613_._167_._peg_._2109) and (1613_._167_._peg_._1026 or 1613_._167_._peg_._2109) | -
rxn00302_c: GTP 8,9-hydrolase | H2O + GTP => Formamidopyrimidine nucleoside triphosphate | cytosol | 3.5.4.16 | 1613_._167_._peg_._1027 | -
rxn03419_c: formamidopyrimidine nucleoside triphosphate amidohydrolase | H2O + Formamidopyrimidine nucleoside triphosphate <=> Formate + H+ + 2,5-Diaminopyrimidine nucleoside triphosphate | cytosol | 3.5.4.16 | 1613_._167_._peg_._1027 | -
rxn03421_c: 2,5-Diaminopyrimidine nucleoside triphosphate mutase | 2,5-Diaminopyrimidine nucleoside triphosphate <=> 2,5-Diamino-6-(5'-triphosphoryl-3',4'-trihydroxy-2'-oxopentyl)- amino-4-oxopyrimidine | cytosol | 3.5.4.16 | 1613_._167_._peg_._1027 | -
rxn03174_c: 2-Amino-4-hydroxy-6-(erythro-1,2,3-trihydroxypropyl) dihydropteridine triphosphate hydrolase | 2,5-Diamino-6-(5'-triphosphoryl-3',4'-trihydroxy-2'-oxopentyl)- amino-4-oxopyrimidine => H2O + 7,8-Dihydroneopterin 3'-triphosphate | cytosol | 3.5.4.16 | 1613_._167_._peg_._1027 | -
rxn00689_c: Tetrahydrofolate:L-glutamate gamma-ligase (ADP-forming) | ATP + L-Glutamate + Tetrahydrofolate => ADP + Phosphate + H+ + THF-L-glutamate | cytosol | 6.3.2.17 | (1613_._167_._peg_._1026 or 1613_._167_._peg_._2109) and (1613_._167_._peg_._1026 or 1613_._167_._peg_._2109) | -

Genes: 1613_._167_._peg_._1024, 1613_._167_._peg_._1029, 1613_._167_._peg_._1027, 1613_._167_._peg_._1028, 1613_._167_._peg_._1026, 1613_._167_._peg_._2109